One subsystem of AGORA2 Klebsiella pneumoniae subsp pneumoniae ST258 K28BO, a genome-scale metabolic model of Klebsiella pneumoniae subsp pneumoniae ST258 K28BO, version 2.01: 27 reactions and 49 genes.
Reactions are grouped by the subsystem they have in other AGORA2 strains.

- 3-hydroxycinnamic acid + proton + Nicotinamide adenine dinucleotide - reduced + O2 → 2,3-dihydroxicinnamic acid + Water + Nicotinamide adenine dinucleotide in the cytoplasm. 3-hydroxycinnamate hydroxylase (EC 1.14.13.-), encoded by BN427_RS18720. MetaNetX MNXR156.
- 2,3-dihydroxicinnamic acid + O2 → proton + 2-hydroxy-6-ketononatrienedioate in the cytoplasm. 2,3-dihydroxycinnamate 1,2-dioxygenase (EC 1.13.11.16), encoded by WP_004232256.1 or BN427_RS18725. MetaNetX MNXR1547.
- Water + 2-hydroxy-6-ketononatrienedioate → Fumarate + proton + 2-Oxopent-4-enoate in the cytoplasm. 2-hydroxy-6-ketononotrienedioate hydrolase (EC 3.7.1.14), encoded by BN427_RS18730. MetaNetX MNXR79300.
- Water + 2-Oxopent-4-enoate → 4-Hydroxy-2-oxopentanoate in the cytoplasm. 2-oxopent-4-enoate hydratase (EC 4.2.1.80), encoded by BN427_RS18735 or WP_002908598.1. MetaNetX MNXR69594.
- 4-Hydroxy-2-oxopentanoate → Acetaldehyde + Pyruvate in the cytoplasm. 4-hydroxy-2-oxopentanoate aldolase (EC 4.1.3.39), encoded by BN427_RS18745 or WP_004151836.1 or WP_004151836.1 or BN427_RS18745. MetaNetX MNXR2997.
- 3-(3-hydroxy-phenyl)propionate + proton + Nicotinamide adenine dinucleotide - reduced + O2 → 3-(2,3-Dihydroxyphenyl)propanoate + Water + Nicotinamide adenine dinucleotide in the cytoplasm. 3-(3-hydroxy-phenyl)propionate hydroxylase (EC 1.14.13.-), encoded by BN427_RS18720. MetaNetX MNXR162.
- 3-(2,3-Dihydroxyphenyl)propanoate + O2 → proton + 2-Hydroxy-6-oxonona-2,4-diene-1,9-dioate in the cytoplasm. 2,3-dihydroxypheylpropionate 1,2-dioxygenase (EC 1.13.11.16), encoded by WP_004232256.1 or BN427_RS18725. MetaNetX MNXR75896.
- Water + 2-Hydroxy-6-oxonona-2,4-diene-1,9-dioate → proton + 2-Oxopent-4-enoate + Succinate in the cytoplasm. 2-hydroxy-6-ketonona-2,4-dienedioic acid hydrolase (EC 3.7.1.-), encoded by BN427_RS18730. MetaNetX MNXR71753.
- D-Erythrose 4-phosphate + Water + Phosphoenolpyruvate → 2-Dehydro-3-deoxy-D-arabino-heptonate 7-phosphate + hydrogenphosphate in the cytoplasm. 3-deoxy-D-arabino-heptulosonate 7-phosphate synthetase (EC 4.1.2.15), encoded by unknown gene and (BN427_RS15045 or BN427_RS26375 or BN427_RS05095) and unknown gene. MetaNetX MNXR1486.
- 2-Dehydro-3-deoxy-D-arabino-heptonate 7-phosphate → 3-Dehydroquinate + hydrogenphosphate in the cytoplasm. 3-dehydroquinate synthase (EC 4.2.3.4), encoded by BN427_RS23590 or WP_002920264.1. MetaNetX MNXR1594.
- 3-Dehydroquinate → 3-Dehydroshikimate + Water in the cytoplasm. 3-dehydroquinate dehydratase, irreversible (EC 4.2.1.10), encoded by BN427_RS01295 or BN427_RS24125 or WP_002918732.1. MetaNetX MNXR55233.
- 3-Dehydroshikimate + proton + Nicotinamide adenine dinucleotide phosphate - reduced ⇌ Nicotinamide adenine dinucleotide phosphate + Shikimate in the cytoplasm. shikimate dehydrogenase (EC 1.1.1.25), encoded by BN427_RS23955 or BN427_RS04155 or BN427_RS18695 or BN427_RS01285 or WP_002908801.1 or WP_002891619.1 or WP_002884583.1 or BN427_RS22165 or WP_002919126.1 or WP_002888460.1. MetaNetX MNXR55917.
- ATP + Shikimate → ADP + proton + Shikimate 5-phosphate in the cytoplasm. shikimate kinase (EC 2.7.1.71), encoded by BN427_RS23585 or WP_002890276.1 or BN427_RS17975 or WP_002920267.1. MetaNetX MNXR4842.
- Phosphoenolpyruvate + Shikimate 5-phosphate ⇌ 5-O-(1-Carboxyvinyl)-3-phosphoshikimate + hydrogenphosphate in the cytoplasm. 3-phosphoshikimate 1-carboxyvinyltransferase (EC 2.5.1.19), encoded by BN427_RS14290. MetaNetX MNXR4464.
- 5-O-(1-Carboxyvinyl)-3-phosphoshikimate → chorismate + hydrogenphosphate in the cytoplasm. chorismate synthase (EC 4.2.3.5), encoded by WP_002913342.1 or BN427_RS11775. MetaNetX MNXR1160.
- chorismate → Prephenate in the cytoplasm. chorismate mutase (EC 5.4.99.5), no gene assigned. MetaNetX MNXR1159.
- L-Arogenate + 2-Oxoglutarate ⇌ L-glutamate + Prephenate in the cytoplasm. L-arogenate aminotransferase, encoded by BN427_RS14540 or WP_004174227.1.
- 2-Oxoglutarate + L-phenylalanine ⇌ L-glutamate + keto-phenylpyruvate in the cytoplasm. Phenylalanine Transaminase (EC 2.6.1.1, 2.6.1.42, 2.6.1.5, 2.6.1.57, 2.6.1.58, 2.6.1.9), encoded by BN427_RS05530 or BN427_RS21950 or ((WP_002912220.1 or BN427_RS04820) and unknown gene). Rhea 25155; KEGG R00694; MetaNetX MNXR102631.
- O2 + keto-phenylpyruvate → 2-Hydroxyphenylacetate + Carbon dioxide in the cytoplasm. Phenylpyruvate:Oxygen Oxidoreductase (Hydroxylating, Decarboxylating) (EC 1.13.11.27), encoded by BN427_RS29120 or BN427_RS29120. Rhea 31110; KEGG R01372; MetaNetX MNXR103126.
- L-Arogenate + Oxaloacetate ⇌ L-aspartate + Prephenate in the cytoplasm. L-arogenate:2-oxoglutarate aminotransferase (EC 2.6.1.57), encoded by BN427_RS05530 or BN427_RS21950 or BN427_RS02940. MetaNetX MNXR8691.
- proton + Prephenate → Carbon dioxide + Water + keto-phenylpyruvate in the cytoplasm. prephenate dehydratase (EC 4.2.1.51), encoded by BN427_RS15030. MetaNetX MNXR4404.
- Nicotinamide adenine dinucleotide + Quinate ⇌ 3-Dehydroquinate + proton + Nicotinamide adenine dinucleotide - reduced in the cytoplasm. Quinate:NAD+ 5-oxidoreductase, encoded by WP_002907558.1.
- proton + Melilotate + Nicotinamide adenine dinucleotide - reduced + O2 → 3-(2,3-Dihydroxyphenyl)propanoate + Water + Nicotinamide adenine dinucleotide in the cytoplasm. Melilotate 3-monooxygenase (EC 1.14.13.4), encoded by BN427_RS18720. MetaNetX MNXR7422.
- L-phenylalanine ⇌ trans-Cinnamate + Ammonium in the cytoplasm. L-Phenylalanine ammonia-lyase, encoded by WP_002895420.1 or BN427_RS17250.
- Pyrroloquinoline-quinone + Quinate → 3-Dehydroquinate + Reduced pyrroloquinoline-quinone in the cytoplasm. Quinate:pyrroloquinoline-quinone 5-oxidoreductase (EC 1.1.99.25), encoded by BN427_RS15990. MetaNetX MNXR84091.
- Water + Nicotinamide adenine dinucleotide + phenylacetaldehyde → 2 proton + Nicotinamide adenine dinucleotide - reduced + phenylacetate in the cytoplasm. Phenylacetaldehyde:NAD+ Oxidoreductase Phenylalanine Metabolism Styrene Degradation (EC 1.2.1.5), encoded by BN427_RS05420 or WP_004151587.1. MetaNetX MNXR652.
- ATP + Coenzyme A + phenylacetate → AMP + phenylacetyl-CoA(4-) + Diphosphate in the cytoplasm. Phenylacetate Coenzyme A Ligase (EC 6.2.1.30), encoded by BN427_RS05345. Rhea 20959; KEGG R02539; MetaNetX MNXR102315.

Subsystem: Phenylalanine metabolism